One subsystem of AGORA2 Streptococcus mitis 11 5, a genome-scale metabolic model of Streptococcus mitis 11 5, version 2.01: 18 reactions and 13 genes.

- Maltose + maltotriose -> D-glucose + Maltotetraose in the cytosol. Amylomaltase (maltotriose) (EC 2.4.1.25), encoded by D064_RS19790.
- H2O + alpha-Methyl-D-glucoside <-> D-glucose + methanol in the cytosol. beta-glucosidase (methyl-alpha-D-glucoside) (EC 3.2.1.21), encoded by D064_RS13425.
- H2O + beta-Methylglucoside <-> D-glucose + methanol in the cytosol. beta-glucosidase (EC 3.2.1.21), encoded by D064_RS13425.
- 2 Sucrose <-> 1F-beta-D-Fructosylsucrose + D-glucose in the cytosol. Sucrose:sucrose 1F-beta-D-fructosyltransferase, encoded by WP_004257178.1 or D064_RS17385.
- Maltose + Maltotetraose -> D-glucose + maltopentaose in the cytosol. Amylomaltase (maltotetraose) (EC 2.4.1.25), encoded by D064_RS19790.
- Maltose + maltopentaose -> D-glucose + Maltohexaose in the cytosol. Amylomaltase (maltopentaose) (EC 2.4.1.25), encoded by D064_RS19790.
- Maltose + Maltohexaose -> D-glucose + maltoheptaose in the cytosol. Amylomaltase (maltohexaose) (EC 2.4.1.25), encoded by D064_RS19790.
- maltoheptaose + phosphate <-> D-Glucose 1-phosphate + Maltohexaose in the cytosol. Maltodextrin phosphorylase (maltoheptaose) (EC 2.4.1.1), encoded by D064_RS19785.
- 3-Phospho-D-glyceroyl phosphate + D-Glucose 1-phosphate <-> 3-Phospho-D-glycerate + Alpha-D-Glucose 1,6-bisphosphate in the cytosol. 3 phospho D glyceroyl phosphate alpha D glucose 1 phosphate 6 phosphotransferase, encoded by D064_RS12165.
- maltopentaose + phosphate <-> D-Glucose 1-phosphate + Maltotetraose in the cytosol. Maltodextrin phosphorylase (maltopentaose) (EC 2.4.1.1), encoded by D064_RS19785.
- Maltohexaose + phosphate <-> D-Glucose 1-phosphate + maltopentaose in the cytosol. Maltodextrin phosphorylase (maltohexaose) (EC 2.4.1.1), encoded by D064_RS19785.
- cellobiose + H2O -> 2 D-glucose in the cytosol. 1,4-beta-D-Glucan glucohydrolase (EC 3.2.1.21), encoded by D064_RS13425.
- H2O + Sucrose 6-phosphate -> D-Fructose + D-Glucose 6-phosphate in the cytosol. beta-fructofuranosidase (EC 3.2.1.26), no gene assigned.
- ADP alpha-D-glucoside(2-) -> ADP + Glycogen + H+ in the cytosol. glycogen synthase (ADPGlc) (EC 2.4.1.21), encoded by D064_RS11455.
- Glycogen + phosphate -> D-Glucose 1-phosphate in the cytosol. glycogen phosphorylase, encoded by D064_RS19785 or WP_004258714.1.
- H2O + Maltose -> 2 D-glucose in the cytosol. Alpha-Glucosidase (EC 3.2.1.20), encoded by D064_RS15730 or D064_RS12695.
- Acetyl-CoA + Maltose <-> Acetyl-maltose + CoA in the cytosol. maltose O-acetyltransferase (EC 2.3.1.79), encoded by WP_004258628.1 or D064_RS19685.
- H2O + alpha,alpha-Trehalose 6-phosphate -> D-Glucose 6-phosphate + D-glucose in the cytosol. trehalose-6-phosphate hydrolase (EC 3.2.1.93), encoded by WP_004258241.1.

Genes: D064_RS19790, D064_RS13425, D064_RS12165, D064_RS19785, WP_004258714.1, D064_RS11455, D064_RS15730, D064_RS12695, WP_004258628.1, D064_RS19685, WP_004257178.1, D064_RS17385, WP_004258241.1

Subsystem: Starch and sucrose metabolism